Arginine biosynthesis in Saccharomyces cerevisiae S288C
Subsystem of The Consensus Genome-Scale Metabolic Model of Yeast (hongzhonglu/digital_cell_course), a genome-scale metabolic model of Saccharomyces cerevisiae S288C. It holds 8 reactions and 7 genes.

reaction | equation | compartment | EC | gene rule | PMID
r_0115: acetylglutamate kinase | ATP + N-acetyl-L-glutamate => ADP + N-acetyl-L-gamma-glutamyl phosphate | mitochondrion | 1.2.1.38, 2.7.2.8 | ARG56 [YER069W] | -
r_0759: N-acetyl-g-glutamyl-phosphate reductase | H+ + N-acetyl-L-gamma-glutamyl phosphate + NADPH => 2-acetamido-5-oxopentanoate + NADP(+) + phosphate | mitochondrion | 1.2.1.38, 2.7.2.8 | ARG56 [YER069W] | -
r_0118: acteylornithine transaminase | 2-acetamido-5-oxopentanoate + L-glutamate => 2-oxoglutarate + N(2)-acetyl-L-ornithine | mitochondrion | 2.6.1.11 | ARG8 [YOL140W] | -
r_0818: ornithine transacetylase | L-glutamate + N(2)-acetyl-L-ornithine => N-acetyl-L-glutamate + ornithine | mitochondrion | 2.3.1.1, 2.3.1.35 | ARG7 [YMR062C] | -
r_0206: arginase | H2O + L-arginine => ornithine + urea | cytoplasm | 3.5.3.1 | CAR1 [YPL111W] | -
r_0816: ornithine carbamoyltransferase | carbamoyl phosphate + ornithine => H+ + L-citrulline + phosphate | cytoplasm | 2.1.3.3 | ARG3 [YJL088W] | -
r_0208: argininosuccinate synthase | ATP + L-aspartate + L-citrulline <=> (N(omega)-L-arginino)succinic acid + AMP + diphosphate + H+ | cytoplasm | 6.3.4.5 | ARG1 [YOL058W] | 35347
r_0207: argininosuccinate lyase | (N(omega)-L-arginino)succinic acid <=> fumarate + L-arginine | cytoplasm | 4.3.2.1 | ARG4 [YHR018C] | -

Genes: ARG56, ARG8, CAR1, ARG4, ARG1, ARG3, ARG7